Cardiolipin Biosynthesis CL(16:1(11Z)/16:1(9Z)/16:1(9Z)/20:0) (SMP0011841, PW012699)

Organism: Saccharomyces cerevisiae
Category: Metabolite Pathway / Metabolic

Summary:
The biosynthesis of cardiolipin (CL) begins in the endoplasmic reticulum. Glycerone phosphate interacts with an NADPH resulting in the release of NADP and glycerol 3-phosphate. Glycerol 3-phosphate reacts with glycerol-3-phosphate O-acyltransferase resulting in the release of 1-acyl-sn-glycerol 3-phosphate (lysophosphatidic acid or LysoPA). The resulting compound reacts with an acyl-CoA via lysophosphatidate acyltransferase, resulting in the release of a phosphatidic acid (PA or 1,2-diacyl-sn-glycerol 3-phosphate). Phosphatidic acid is transported to the mitochondrial outer membrane. Once in, it gets transported into the mitochondrial inner membrane. The phosphatidic acid reacts with cytidine triphosphate through a phosphatidate cytidyltransferase resulting in the release of a CDP-diacylglycerol (CDP-DG). The resulting compound reacts with a glycerol 3-phosphate through a CDP-diacylglycerol-glycerol-3-phosphate 3-phosphatidyltransferase resulting in the release of cytidine monophosphate and phosphatidylglycerophosphate (PGP). PGP reacts with phosphatidylglycerophosphatase GEP4 resulting in the release of phosphatidylglycerol (PG). PG reacts with a CDP-DG through a cardiolipin synthase resulting in the release of CL and cytidine monophosphate. Cardiolipin remodelling begins with the removal of an acyl chain to form 1-monolysocardiolipin (1-MLCL) via the lipase Cld1p. This is followed by the enzyme Taz1p transferring an acyl chain from a phospholipid (e.g. phosphatidylcholine) to reform cardiolipin.

Proteins:
Glycerol-3-phosphate O-acyltransferase 2 (GPT2, P36148); Glycerol-3-phosphate O-acyltransferase 1 (SCT1, P32784); acyl-CoA:lyso-phospholipid acyltransferase (ALE1, Q08548); Probable 1-acyl-sn-glycerol-3-phosphate acyltransferase (SLC1, P33333); Lipase 4 (TGL4, P36165); Lysophosphatidic acid:oleoyl-CoA acyltransferase 1 (LOA1, Q06508); Lipase 5 (TGL5, Q12043); CDP-diacylglycerol--glycerol-3-phosphate 3-phosphatidyltransferase (PGS1, P25578); Phosphatidate cytidylyltransferase, mitochondrial (TAM41, P53230); Phosphatidylglycerophosphatase GEP4, mitochondrial (GEP4, P38812); Protein UPS1, mitochondrial (UPS1, Q05776); Mitochondrial distribution and morphology protein 34 (MDM34, P53083); Phosphatidate cytidylyltransferase (CDS1, P38221); Mitochondrial distribution and morphology protein 35 (MDM35, O60200); Maintenance of mitochondrial morphology protein 1 (MMM1, P41800); Mitochondrial distribution and morphology protein 10 (MDM10, P18409); Mitochondrial distribution and morphology protein 12 (MDM12, Q92328); Cardiolipin synthase (CMP-forming) (CRD1, Q07560); lipase Cldp1 (CENPK1137D_3078, N1P9W4); transacylase Taz1p (CENPK1137D_1833, N1NWI7)

Metabolites:
(2E)-Hexadecenoyl-CoA; 1-MLCL(0:0/16:0/16:0/16:0); 1-palmitoylglycerol 3-phosphate; 2-MLCL(16:0/16:0/16:0/0:0); CDP-DG(16:1(11Z)/16:1(9Z)); CDP-DG(16:1(9Z)/20:0); CL(16:1(11Z)/16:1(9Z)/16:1(9Z)/20:0); Coenzyme A; Cytidine monophosphate; Cytidine triphosphate; Glycerol 3-phosphate; Glycerone phosphate; Hydrogen Ion; NADP; NADPH; PA(16:1(11Z)/16:1(9Z)); PG(16:1(11Z)/16:1(9Z)); PGP(16:1(11Z)/16:1(9Z)); Palmityl-CoA; Phosphate; Pyrophosphate; Water

Steps:
1. Hydrogen Ion + Glycerone phosphate + NADPH => NADP + Glycerol 3-phosphate
2. (2E)-Hexadecenoyl-CoA + Glycerol 3-phosphate => Coenzyme A + 1-palmitoylglycerol 3-phosphate; catalysed by Glycerol-3-phosphate O-acyltransferase (GPT2, SCT1)
3. Palmityl-CoA + 1-palmitoylglycerol 3-phosphate => Coenzyme A + PA(16:1(11Z)/16:1(9Z)); catalysed by oleoyl-CoA: lysophosphatidate acyltransferase (LOA1, ALE1, TGL4, SLC1, TGL5)
4. Transport: PA(16:1(11Z)/16:1(9Z)) [Endoplasmic Reticulum] => PA(16:1(11Z)/16:1(9Z)) [Mitochondrial Outer Membrane]; transporter: ERMES COMPLEX (MMM1, MDM12, MDM10, MDM34)
5. Transport: PA(16:1(11Z)/16:1(9Z)) [Mitochondrial Outer Membrane] => PA(16:1(11Z)/16:1(9Z)) [Inner Membrane]; transporter: Ups1/Mdm35p heterodimer (UPS1, MDM35)
6. Cytidine triphosphate + Hydrogen Ion + PA(16:1(11Z)/16:1(9Z)) => CDP-DG(16:1(11Z)/16:1(9Z)) + Pyrophosphate; catalysed by Phosphatidate cytidylyltransferase (CDS1, TAM41); EC 2.7.7.41
7. CDP-DG(16:1(11Z)/16:1(9Z)) + Glycerol 3-phosphate => Cytidine monophosphate + Hydrogen Ion + PGP(16:1(11Z)/16:1(9Z)); catalysed by CDP-diacylglycerol--glycerol-3-phosphate 3-phosphatidyltransferase (PGS1); EC 2.7.8.5
8. Water + PGP(16:1(11Z)/16:1(9Z)) => PG(16:1(11Z)/16:1(9Z)) + Phosphate; catalysed by Phosphatidylglycerophosphatase GEP4, mitochondrial (GEP4); EC 3.1.3.27
9. CDP-DG(16:1(9Z)/20:0) + PG(16:1(11Z)/16:1(9Z)) => Cytidine monophosphate + Hydrogen Ion + CL(16:1(11Z)/16:1(9Z)/16:1(9Z)/20:0); catalysed by Cardiolipin synthase (CMP-forming) (CRD1); EC 2.7.8.41
10. CL(16:1(11Z)/16:1(9Z)/16:1(9Z)/20:0) => CL(16:1(11Z)/16:1(9Z)/16:1(9Z)/20:0) (the change is not specified)
11. CL(16:1(11Z)/16:1(9Z)/16:1(9Z)/20:0) => 1-MLCL(0:0/16:0/16:0/16:0); catalysed by lipase Cldp1 (CENPK1137D_3078)
12. 1-MLCL(0:0/16:0/16:0/16:0) => 2-MLCL(16:0/16:0/16:0/0:0)
13. 2-MLCL(16:0/16:0/16:0/0:0) => 2-MLCL(16:0/16:0/16:0/0:0) (the change is not specified)
14. 2-MLCL(16:0/16:0/16:0/0:0) => CL(16:1(11Z)/16:1(9Z)/16:1(9Z)/20:0); catalysed by transacylase Taz1p (CENPK1137D_1833)

References:
PMID 24184646, PMID 8196651, PMID 7961476, PMID 15210723, PMID 7476212, PMID 8789261, PMID 9169874, PMID 11544256, PMID 8196765, PMID 24374639, PMID 7608137, PMID 1332308, PMID 8972579